AGORA2 Escherichia coli DEC15C: genome-scale metabolic model of Escherichia coli DEC15C (version 2.01)
AGORA2 reconstructs the metabolism of human-associated microbes: drafts from KBase/ModelSEED refined with the DEMETER pipeline (Heinken et al. 2023, PMID 36658342).

The model has 3594 reactions, 3122 metabolites and 1393 genes. Metabolites by compartment: cytosol 2002, extracellular space 560, periplasm 560.

Subsystems (reactions, genes):
- Transport, periplasmatic: 1150, 0
- Exchange/demand reaction: 580, 112
- Glycerophospholipid metabolism: 204, 73
- Drug metabolism: 183, 3
- Fatty acid synthesis: 133, 15
- Nucleotide interconversion: 85, 71
- Arginine and proline metabolism: 44, 65
- Cell wall biosynthesis: 39, 37
- Reactions with no subsystem: 38, 17
- Glycolysis/gluconeogenesis: 37, 68
- Pyruvate metabolism: 36, 73
- Xenobiotics metabolism: 35, 40
- Phenylalanine metabolism: 34, 41
- Valine, leucine, and isoleucine metabolism: 32, 39
- Pentose and glucuronate interconversions: 32, 47
- Lipopolysaccharide biosynthesis: 31, 31
- Pentose phosphate pathway: 30, 42
- Fructose and mannose metabolism: 30, 54
- Methionine and cysteine metabolism: 29, 42
- Folate metabolism: 29, 34
- Ubiquinone and other terpenoid-quinone biosynthesis: 28, 17
- Citric acid cycle: 26, 40
- Starch and sucrose metabolism: 24, 33
- Flavonoid, isoflavonoid, and polyphenol metabolism: 23, 21
- Pyrimidine synthesis: 23, 22
- Glycine, serine, alanine, and threonine metabolism: 22, 37
- Lysine metabolism: 21, 24
- Fatty acid oxidation: 21, 20
- Vitamin B12 metabolism: 21, 14
- Glyoxylate and dicarboxylate metabolism: 20, 42
- Terpenoid backbone biosynthesis: 20, 16
- Tyrosine metabolism: 19, 32
- Biotin metabolism: 19, 12
- Tryptophan metabolism: 18, 26
- Peptide metabolism: 18, 10
- NAD metabolism: 18, 24
- Propanoate metabolism: 17, 34
- Purine catabolism: 17, 22
- Miscellaneous: 17, 30
- Aminosugar metabolism: 17, 29
- Galactose metabolism: 17, 23
- Pyrimidine catabolism: 16, 18
- Histidine metabolism: 16, 19
- Vitamin B2 metabolism: 15, 17
- Thiamine metabolism: 15, 22
- Vitamin B6 metabolism: 14, 18
- CoA synthesis: 13, 11
- Glutamate metabolism: 13, 20
- Sulfur metabolism: 13, 21
- Purine synthesis: 13, 14
- Inositol phosphate metabolism: 13, 11
- Glutathione metabolism: 12, 24
- Alanine and aspartate metabolism: 12, 19
- Butanoate metabolism: 9, 8
- Urea cycle: 9, 20
- Heme synthesis: 9, 11
- Ascorbate and aldarate metabolism: 8, 11
- Beta-alanine metabolism: 8, 20
- Sphingolipid metabolism: 7, 5
- Nitrogen metabolism: 7, 7
- Aminobenzoate degradation: 6, 9
- Bile acid metabolism: 6, 2
- Plant polysaccharide degradation: 6, 6
- Nucleotide sugar metabolism: 6, 11
- Vitamin A metabolism: 6, 11
- Methane metabolism: 5, 6
- Others: 5, 7
- Unassigned: 5, 9
- Nucleotide salvage pathway: 4, 6
- N-glycan degradation: 4, 5
- Phenylpropanoid biosynthesis: 4, 2
- Cholesterol metabolism: 4, 4
- Squalene and cholesterol synthesis: 4, 9
- O-glycan degradation: 4, 2
- Geraniol degradation: 4, 9
- Fluorobenzoate degradation: 3, 1
- Benzoate degradation: 3, 2
- Tetrahydrobiopterin metabolism: 3, 2
- Fatty acid biosynthesis: 3, 2
- ROS detoxification: 3, 9
- Zeatin biosynthesis: 2, 2
- Toluene degradation: 2, 3
- Atrazine degradation: 2, 2
- Oxidative phosphorylation: 2, 3
- Steroid metabolism: 2, 4
- Biosynthesis of siderophore group nonribosomal peptides: 2, 2
- Polyketide sugar unit biosynthesis: 2, 1
- Primary amine metabolism: 2, 2
- Diterpenoid biosynthesis: 2, 1
- tRNA Charging: 2, 3
- Bile acid synthesis: 2, 9
- Taurine and hypotaurine metabolism: 2, 7
- Histone phosphorylation: 2, 5
- Limonene and pinene degradation: 2, 3
- Naphthalene degradation: 2, 2
- CoA catabolism: 2, 3
- Carbon fixation pathways in prokaryotes: 1, 4
- Glycine, serine and threonine metabolism: 1, 1
- Transport, extracellular: 1, 0
- C5-branched dibasic acid metabolism: 1, 2
- Nicotine degradation: 1, 1
- Heparan sulfate degradation: 1, 1
- Glycosphingolipid metabolism: 1, 1
- Arachidonic acid metabolism: 1, 2
- D-Arginine and D-ornithine metabolism: 1, 2
- Cyanoamino acid metabolism: 1, 4
- Lipoate metabolism: 1, 2
- Phosphatidylinositol phosphate metabolism: 1, 1
- Carbon fixation in photosynthetic organisms: 1, 1
- Isoquinoline alkaloid biosynthesis: 1, 1
- Selenoamino acid metabolism: 1, 3